bin29.mdl (vicru93/Community-scale-metabolic-modelling-in-AD): Nitrogen metabolism
Organism: an organism or community that the file does not name
9 reactions and 20 genes.
The model file names no subsystems; reactions are grouped by the subsystem or pathway that their identifiers have in BiGG, VMH, KEGG or MetaCyc, so a group may be only a fragment of its pathway.

1. nitrous-oxide:NAD+ oxidoreductase, EC 1.7.1.14
   NADH [cytosol] + H+ [cytosol] + 2 NO [extracellular space] -> H2O [cytosol] + NAD [cytosol] + Nitrous oxide [extracellular space]
   Genes: bin29_SPAdes_re-assembly_contigs.fa_assembly.RAST.CDS.215_mRNA and bin29_SPAdes_re-assembly_contigs.fa_assembly.RAST.CDS.215

2. ammonium-hydroxide:NADP+ oxidoreductase, EC 1.7.1.15, 1.7.1.4, 1.6.6.-
   3 NADH + 5 H+ + Nitrite -> 2 H2O + 3 NAD + NH3  (cytosol)
   Genes: bin29_SPAdes_re-assembly_contigs.fa_assembly.RAST.CDS.1145_mRNA and bin29_SPAdes_re-assembly_contigs.fa_assembly.RAST.CDS.1145

3. carbonate hydro-lyase (carbon-dioxide-forming), EC 4.2.1.1
   H+ + H2CO3 <-> H2O + CO2  (cytosol)
   Genes: bin29_SPAdes_re-assembly_contigs.fa_assembly.RAST.CDS.1631 and bin29_SPAdes_re-assembly_contigs.fa_assembly.RAST.CDS.716_mRNA and bin29_SPAdes_re-assembly_contigs.fa_assembly.RAST.CDS.1631_mRNA and bin29_SPAdes_re-assembly_contigs.fa_assembly.RAST.CDS.716

4. ammonia:NAD+ oxidoreductase, EC 1.7.99.1, 1.7.1.10
   H2O + NAD + NH3 <-> NADH + 2 H+ + Hydroxylamine  (cytosol)
   Genes: bin29_SPAdes_re-assembly_contigs.fa_assembly.RAST.CDS.2014_mRNA and bin29_SPAdes_re-assembly_contigs.fa_assembly.RAST.CDS.1815_mRNA and bin29_SPAdes_re-assembly_contigs.fa_assembly.RAST.CDS.1887 and bin29_SPAdes_re-assembly_contigs.fa_assembly.RAST.CDS.1887_mRNA and bin29_SPAdes_re-assembly_contigs.fa_assembly.RAST.CDS.1189_mRNA and bin29_SPAdes_re-assembly_contigs.fa_assembly.RAST.CDS.1778 and bin29_SPAdes_re-assembly_contigs.fa_assembly.RAST.CDS.1189 and bin29_SPAdes_re-assembly_contigs.fa_assembly.RAST.CDS.2014 and bin29_SPAdes_re-assembly_contigs.fa_assembly.RAST.CDS.1778_mRNA and bin29_SPAdes_re-assembly_contigs.fa_assembly.RAST.CDS.1815

5. Allantoin amidohydrolase, EC 3.5.2.5
   H2O + Allantoin <-> Allantoate  (cytosol)
   Genes: bin29_SPAdes_re-assembly_contigs.fa_assembly.RAST.CDS.1907 and bin29_SPAdes_re-assembly_contigs.fa_assembly.RAST.CDS.1907_mRNA

6. Nitrite reductase (NAD(P)H), EC 1.7.1.4
   3 NADPH + 5 H+ + Nitrite -> 2 H2O + 3 NADP + NH3  (cytosol)
   Genes: bin29_SPAdes_re-assembly_contigs.fa_assembly.RAST.CDS.1145_mRNA and bin29_SPAdes_re-assembly_contigs.fa_assembly.RAST.CDS.1145

7. carbamate hydro-lyase, EC 3.5.1.110, 4.2.1.104
   2 H+ + Carbamate -> CO2 + NH3  (cytosol)

8. nitrite Reductase (Ubiquinole-8, periplasm)
   2 H+ + Nitrite + 3 Ubiquinol-8 -> 2 H2O + NH3 + 3 Ubiquinone-8  (cytosol)

9. ammonia:ferricytochrome-c oxidoreductase, EC 1.7.2.2
   8 H+ + Nitrite + 6 Cytochrome c2+ -> 2 H2O + NH3 + 6 Cytochrome c3+  (cytosol)